bin7.mdl (vicru93/Community-scale-metabolic-modelling-in-AD): Glycerophospholipid metabolism
Organism: an organism or community that the file does not name
25 reactions and 2 genes.
The model file names no subsystems; reactions are grouped by the subsystem or pathway that their identifiers have in BiGG, VMH, KEGG or MetaCyc, so a group may be only a fragment of its pathway.

- ATP + 1,2-Diacyl-sn-glycerol ditetradec-7-enoyl -> ADP + 1,2-ditetradec-7-enoyl-sn-glycerol 3-phosphate in the cytosol. diacylglycerol kinase (n-C14:1) (EC 2.7.1.107), encoded by bin7_SPAdes_re-assembly_contigs.fa_assembly.RAST.CDS.592 and bin7_SPAdes_re-assembly_contigs.fa_assembly.RAST.CDS.592_mRNA.
- ATP + 1,2-Diacyl-sn-glycerol dioctadec-11-enoyl <-> ADP + 1,2-dioctadec-11-enoyl-sn-glycerol 3-phosphate in the cytosol. diacylglycerol kinase (n-C18:1) (EC 2.7.1.107), encoded by bin7_SPAdes_re-assembly_contigs.fa_assembly.RAST.CDS.592 and bin7_SPAdes_re-assembly_contigs.fa_assembly.RAST.CDS.592_mRNA.
- ATP + 1,2-Diacyl-sn-glycerol dihexadecanoyl -> ADP + 1,2-dihexadecanoyl-sn-glycerol 3-phosphate in the cytosol. diacylglycerol kinase (n-C16:0) (EC 2.7.1.107), encoded by bin7_SPAdes_re-assembly_contigs.fa_assembly.RAST.CDS.592 and bin7_SPAdes_re-assembly_contigs.fa_assembly.RAST.CDS.592_mRNA.
- ATP + 1,2-Diacyl-sn-glycerol dioctadecanoyl -> ADP + 1,2-dioctadecanoyl-sn-glycerol 3-phosphate in the cytosol. diacylglycerol kinase (n-C18:0) (EC 2.7.1.107), encoded by bin7_SPAdes_re-assembly_contigs.fa_assembly.RAST.CDS.592 and bin7_SPAdes_re-assembly_contigs.fa_assembly.RAST.CDS.592_mRNA.
- CTP + 1,2-dioctadecanoyl-sn-glycerol 3-phosphate -> CDP-1,2-dioctadecanoylglycerol + PPi + H+ in the cytosol. CDP-diacylglycerol synthetase (n-C18:0) (EC 2.7.7.41), no gene assigned.
- L-Serine + CDP-1,2-dioctadecanoylglycerol -> CMP + 2 H+ + phosphatidylserine dioctadecanoyl in the cytosol. Phosphatidylserine syntase (n-C18:0) (EC 2.7.8.8), no gene assigned.
- phosphatidylserine dioctadecanoyl + 2 H+ -> CO2 + phosphatidylethanolamine dioctadecanoyl in the cytosol. Phosphatidylserine decarboxylase (n-C18:0) (EC 4.1.1.65), no gene assigned.
- ATP + 1,2-Diacyl-sn-glycerol didodecanoyl -> ADP + 1,2-didodecanoyl-sn-glycerol 3-phosphate in the cytosol. diacylglycerol kinase (n-C12:0) (EC 2.7.1.107), encoded by bin7_SPAdes_re-assembly_contigs.fa_assembly.RAST.CDS.592 and bin7_SPAdes_re-assembly_contigs.fa_assembly.RAST.CDS.592_mRNA.
- ATP + 1,2-Diacyl-sn-glycerol ditetradecanoyl -> ADP + 1,2-ditetradecanoyl-sn-glycerol 3-phosphate in the cytosol. diacylglycerol kinase (n-C14:0) (EC 2.7.1.107), encoded by bin7_SPAdes_re-assembly_contigs.fa_assembly.RAST.CDS.592 and bin7_SPAdes_re-assembly_contigs.fa_assembly.RAST.CDS.592_mRNA.
- ATP + 1,2-Diacyl-sn-glycerol dihexadec-9-enoyl -> ADP + 1,2-dihexadec-9-enoyl-sn-glycerol 3-phosphate in the cytosol. diacylglycerol kinase (n-C16:1) (EC 2.7.1.107), encoded by bin7_SPAdes_re-assembly_contigs.fa_assembly.RAST.CDS.592 and bin7_SPAdes_re-assembly_contigs.fa_assembly.RAST.CDS.592_mRNA.
- 1,2-dihexadec-9-enoyl-sn-glycerol 3-phosphate + Phosphatidylglycerol dihexadec-9-enoyl -> H2O + cardiolipin tetrahexadec-9-enoyl in the cytosol. cardiolipin hydrolase (periplasm, n-C16:1), no gene assigned.
- Glycerol + cardiolipin tetrahexadec-9-enoyl -> 2 Phosphatidylglycerol dihexadec-9-enoyl in the cytosol. cardiolipin synthase (periplasmic, n-C16:1), no gene assigned.
- H2O + Phosphatidylglycerol dihexadec-9-enoyl -> H+ + hexadecenoate + 1-Acyl-sn-glycero-3-phosphoglycerol hexadec-9-enoyl in the cytosol. Phospholipase A2 (phosphatidylglycerol, n-C16:1) (periplasm) (EC 3.1.1.4), no gene assigned.
- Glycerophosphoethanolamine + hexadecenoate + H+ -> 1-Acyl-sn-glycero-3-phosphoethanolamine hexadec-9-enoyl + H2O in the cytosol. Lysophospholipase L1 (2-acylglycerophosphoethanolamine, n-C16:1) (periplasm) (EC 3.1.1.5), no gene assigned.
- H+ + hexadecenoate + 1-Acyl-sn-glycero-3-phosphoethanolamine hexadec-9-enoyl -> phosphatidylethanolamine dihexadec-9enoyl + H2O in the cytosol. Phospholipase A2 (phosphatidylethanolamine, n-C16:1) (periplasm) (EC 3.1.1.4), no gene assigned.
- 1-Acyl-sn-glycero-3-phosphoglycerol hexadec-9-enoyl + H2O -> Glycerophosphoglycerol + H+ + hexadecenoate in the cytosol. Lysophospholipase L1 (2-acylglycerophosphoglycerol, n-C16:1) (periplasm) (EC 3.1.1.5), no gene assigned.
- H+ + ocdca + Glycerophosphoglycerol -> 1-Acyl-sn-glycero-3-phosphoglycerol octadecanoyl + H2O in the cytosol. Lysophospholipase L1 (2-acylglycerophosphoglycerol, n-C18:0) (periplasm) (EC 3.1.1.5), no gene assigned.
- H+ + ocdca + 1-Acyl-sn-glycero-3-phosphoglycerol octadecanoyl -> H2O + Phosphatidylglycerol dioctadecanoyl in the cytosol. Phospholipase A2 (phosphatidylglycerol, n-C18:0) (periplasm) (EC 3.1.1.4), no gene assigned.
- NADH + H+ + Glycerone-phosphate -> NAD + Glycerol-3-phosphate in the cytosol. sn-Glycerol-3-phosphate:NAD+ 2-oxidoreductase (EC 1.1.1.8, 1.1.1.94), no gene assigned.
- Glycerol-3-phosphate + octadecenoate + 2 H+ -> 2-octadec-11-enoyl-sn-glycerol 3-phosphate + H2O in the cytosol. Lysophospholipase L2 (2-acylglycerophosphotidate, n-C18:1) (EC 3.1.1.5), no gene assigned.
- H+ + octadecenoate + 2-octadec-11-enoyl-sn-glycerol 3-phosphate -> H2O + 1,2-dioctadec-11-enoyl-sn-glycerol 3-phosphate in the cytosol. Phospholipase A1 (phosphatidate, n-C18:1) (periplasm) (EC 3.1.1.32), no gene assigned.
- ocdca + 2 H+ + Glycerol-3-phosphate -> 2-octadecanoyl-sn-glycerol 3-phosphate + H2O in the cytosol. Lysophospholipase L2 (2-acylglycerophosphotidate, n-C18:0) (EC 3.1.1.5), no gene assigned.
- H+ + ocdca + 2-octadecanoyl-sn-glycerol 3-phosphate -> H2O + 1,2-dioctadecanoyl-sn-glycerol 3-phosphate in the cytosol. Phospholipase A1 (phosphatidate, n-C18:0) (periplasm) (EC 3.1.1.32), no gene assigned.
- H2O + phosphatidylethanolamine dioctadec-11-enoyl -> H+ + L-2-Lysophosphatidylethanolamine + octadecenoate in the cytosol. Phospholipase A2 (phosphatidylethanolamine, n-C18:1) (periplasm) (EC 3.1.1.4), no gene assigned.
- L-2-Lysophosphatidylethanolamine + H2O -> H+ + Glycerophosphoethanolamine + octadecenoate in the cytosol. Lysophospholipase L1 (2-acylglycerophosphoethanolamine, n-C18:1) (periplasm) (EC 3.1.1.5), no gene assigned.